Cardiolipin Biosynthesis CL(18:1(11Z)/16:1(9Z)/18:1(9Z)/16:1(9Z)) (SMP0078665, PW079681)

Organism: Bos taurus
Category: Metabolic
Propagated by homology from PW029344

Description
Cardiolipin (CL) is an important component of the inner mitochondrial membrane where it constitutes about 20% of the total lipid composition. It is essential for the optimal function of numerous enzymes that are involved in mitochondrial energy metabolism. (Wikipedia) Cardiolipin biosynthesis occurs mainly in the mitochondria, but there also exists an alternative synthesis route for CDP-diacylglycerol that takes place in the endoplasmic reticulum. This second route may supplement this pathway. All membrane-localized enzymes are coloured dark green in the image. First, dihydroxyacetone phosphate (or glycerone phosphate) from glycolysis is used by the cytosolic enzyme glycerol-3-phosphate dehydrogenase [NAD(+)] to synthesize sn-glycerol 3-phosphate. Second, the mitochondrial outer membrane enzyme glycerol-3-phosphate acyltransferase esterifies an acyl-group to the sn-1 position of sn-glycerol 3-phosphate to form 1-acyl-sn-glycerol 3-phosphate (lysophosphatidic acid or LPA). Third, the enzyme 1-acyl-sn-glycerol-3-phosphate acyltransferase converts LPA into phosphatidic acid (PA or 1,2-diacyl-sn-glycerol 3-phosphate) by esterifying an acyl-group to the sn-2 position of the glycerol backbone. PA is then transferred to the inner mitochondrial membrane to continue cardiolipin synthesis. Fourth, magnesium-dependent phosphatidate cytidylyltransferase catalyzes the conversion of PA into CDP-diacylglycerol. Fifth, CDP-diacylglycerol--glycerol-3-phosphate 3-phosphatidyltransferase synthesizes phosphatidylglycerophosphate (PGP). Sixth, phosphatidylglycerophosphatase and protein-tyrosine phosphatase dephosphorylates PGP to form phosphatidylglycerol (PG). Last, cardiolipin synthase catalyzes the synthesis of cardiolipin by transferring a phosphatidyl group from a second CDP-diacylglycerol to PG. It requires a divalent metal cation cofactor.

Steps
1. NADH + Dihydroxyacetone phosphate + Hydrogen Ion => NAD + Glycerol 3-phosphate; catalyst: Glycerol-3-phosphate dehydrogenase [NAD(+)], cytoplasmic (GPD1)
2. Glycerol 3-phosphate + cis-Vaccenoyl-CoA => Coenzyme A + LPA(18:1(11Z)/0:0); catalyst: Dihydroxyacetone phosphate acyltransferase (GNPAT)
3. Palmitoleyl-CoA + LPA(18:1(11Z)/0:0) => Coenzyme A + PA(18:1(11Z)/16:1(9Z)); catalyst: 1-acyl-sn-glycerol-3-phosphate acyltransferase delta (AGPAT4)
4. Transport: PA(18:1(11Z)/16:1(9Z)) [Mitochondrial Outer Membrane] => PA(18:1(11Z)/16:1(9Z)) [Mitochondrial Inner Membrane]
5. Cytidine triphosphate + PA(18:1(11Z)/16:1(9Z)) => CDP-DG(18:1(11Z)/16:1(9Z)) + Pyrophosphate; catalyst: Phosphatidate cytidylyltransferase 2 (CDS2); EC 2.7.7.41
6. CDP-DG(18:1(11Z)/16:1(9Z)) + Glycerol 3-phosphate => Cytidine monophosphate + PGP(18:1(11Z)/16:1(9Z)); catalyst: CDP-diacylglycerol--glycerol-3-phosphate 3-phosphatidyltransferase, mitochondrial (PGS1); EC 2.7.8.5
7. Water + PGP(18:1(11Z)/16:1(9Z)) => PG(18:1(11Z)/16:1(9Z)) + Phosphate; catalyst: Protein tyrosine phosphatase, mitochondrial 1 (PTPMT1)
8. PG(18:1(11Z)/16:1(9Z)) + CDP-DG(18:1(9Z)/16:1(9Z)) => Cytidine monophosphate + CL(18:1(11Z)/16:1(9Z)/18:1(9Z)/16:1(9Z)); catalyst: CRLS1 protein (CRLS1)

Linked pathways
Glycolysis via Dihydroxyacetone phosphate

Proteins
Glycerol-3-phosphate dehydrogenase [NAD(+)], cytoplasmic (GPD1, Q5EA88); Phosphatidate cytidylyltransferase 2 (CDS2, A0JNC1); Dihydroxyacetone phosphate acyltransferase (GNPAT, A4IF87); CDP-diacylglycerol--glycerol-3-phosphate 3-phosphatidyltransferase, mitochondrial (PGS1, Q2KJ28); CRLS1 protein (CRLS1, A5PJS7); Protein tyrosine phosphatase, mitochondrial 1 (PTPMT1, Q2NKZ7); 1-acyl-sn-glycerol-3-phosphate acyltransferase delta (AGPAT4, Q5E9R2)

Metabolites
CDP-DG(18:1(11Z)/16:1(9Z)); CDP-DG(18:1(9Z)/16:1(9Z)); CL(18:1(11Z)/16:1(9Z)/18:1(9Z)/16:1(9Z)); Coenzyme A; Cytidine monophosphate; Cytidine triphosphate; Dihydroxyacetone phosphate; Glycerol 3-phosphate; Hydrogen Ion; LPA(18:1(11Z)/0:0); NAD; NADH; PA(18:1(11Z)/16:1(9Z)); PG(18:1(11Z)/16:1(9Z)); PGP(18:1(11Z)/16:1(9Z)); Palmitoleyl-CoA; Phosphate; Pyrophosphate; Water; cis-Vaccenoyl-CoA

References
PMID 22409430